Transport in Arabidopsis thaliana
Subsystem of ArabidopsisCoreModel (emilpaulitz/PCM), a genome-scale metabolic model of Arabidopsis thaliana. It holds 99 reactions and 170 genes.
The model file names no subsystems; reactions are grouped by the subsystem or pathway that their identifiers have in BiGG, VMH, KEGG or MetaCyc, so a group may be only a fragment of its pathway.

- Oxaloacetate [cytosol] + L-Aspartate [chloroplast] <=> Oxaloacetate [chloroplast] + L-Aspartate [cytosol]. Asp/OAA transporter, encoded by DiT2.2 [AT5G64280].
- L-Glutamate [cytosol] + L-Aspartate [mitochondrion] <=> L-Glutamate [mitochondrion] + L-Aspartate [cytosol]. Glu/Asp translocator, no gene assigned.
- L-Aspartate [mitochondrion] <=> L-Aspartate [cytosol]. Asp transport, no gene assigned.
- Oxaloacetate [cytosol] + Malate [chloroplast] <=> Malate [cytosol] + Oxaloacetate [chloroplast]. Dicarboxylate transporter, encoded by DiT1 [AT5G12860].
- Malate [cytosol] + Pyruvate [chloroplast] <=> Pyruvate [cytosol] + Malate [chloroplast]. Mal/Pyr translocator, no gene assigned.
- h_p__91__z__93__ [periplasm] + (S)-Ma [periplasm] <=> H+ [chloroplast] + Malate [chloroplast]. Malate transport via diffusion (periplasm to cytosol), no gene assigned.
- H+ [cytosol] + Pyruvate [cytosol] <=> H+ [chloroplast] + Pyruvate [chloroplast]. Pyr/H translocator, no gene assigned.
- Pyruvate [cytosol] + Sodium [cytosol] <=> Pyruvate [chloroplast] + Sodium [chloroplast]. Pyr/Na translocator, encoded by BASS2 [AT2G26900].
- h_p__91__z__93__ [periplasm] + Pyru [periplasm] <=> H+ [chloroplast] + Pyruvate [chloroplast]. pyruvate transport via diffusion (periplasm to cytosol), no gene assigned.
- Malate [cytosol] + 2-Oxoglutarate [mitochondrion] <=> Malate [mitochondrion] + 2-Oxoglutarate [cytosol]. KG/Mal translocator, no gene assigned.
- Oxaloacetate [cytosol] + Malate [mitochondrion] <=> Malate [cytosol] + Oxaloacetate [mitochondrion]. Dicarboxylate transporter, encoded by AT5G19760.
- Oxaloacetate [cytosol] + Orthophosphate [mitochondrion] <=> Orthophosphate [cytosol] + Oxaloacetate [mitochondrion]. Dicarboxylate carrier, encoded by UCP5 [AT2G22500] or DIC2 [AT4G24570] or DIC3 [AT5G09470].
- H+ [cytosol] + Sodium [chloroplast] <=> H+ [chloroplast] + Sodium [cytosol]. H/Na translocation, encoded by NHD1 [AT3G19490].
- Orthophosphate [chloroplast] + H+ [cytosol] <=> H+ [chloroplast] + Orthophosphate [cytosol]. Pi/H translocation, encoded by PHT2;1 [AT3G26570] or PHT4;2 [AT2G38060] or ANTR2 [AT4G00370] or PHT4;5 [AT5G20380] or PHT4;3 [AT3G46980].
- 5,6,7,8-Tetrahydrofolate [cytosol] <=> H+ [cytosol] + 5,6,7,8-Tetrahydrofolate [chloroplast]. folate transporter, encoded by FOLT1 [AT5G66380] or AT2G32040.
- Citrate [mitochondrion] + Isocitrate [cytosol] <=> Isocitrate [mitochondrion] + Citrate [cytosol]. Cit/iCit translocator, no gene assigned.
- Orthophosphate [cytosol] + H+ [mitochondrion] <=> H+ [cytosol] + Orthophosphate [mitochondrion]. Pi/H translocation, encoded by PHT3;1 [AT5G14040] or PHT3;2 [AT3G48850].
- H+ [mitochondrion] <=> H+ [cytosol]. mitochondrial uncoupling protein (proton translocating), encoded by PUMP1 [AT3G54110] or UCP2 [AT5G58970] or AT5G19760.
- NAD+ [cytosol] + NADH [peroxisome] <=> NADH [cytosol] + NAD+ [peroxisome]. nicotinamide adenine dinucleotide carrier, encoded by PXN [AT2G39970].
- Succinate [cytosol] <=> Succinate [peroxisome]. succinate transport, no gene assigned.
- Isocitrate [cytosol] <=> Isocitrate [peroxisome]. isocitrate transport, no gene assigned.
- 2-Phosphoglycolate [carboxysome] => 2-Phosphoglycolate [chloroplast]. 2-phosphoglycolate transport via diffusion (cytosol to carboxysome), no gene assigned.
- 3-Phospho-D-glycerate [carboxysome] <=> (R)-3-phosphoglycerate [chloroplast]. 3-phosphoglycerate transport via diffusion (cytosol to carboxysome), no gene assigned.
- H2O [chloroplast] + Adenosine triphosphate [chloroplast] + Cobalt [periplasm] => H+ [chloroplast] + Adenosine diphosphate [chloroplast] + Orthophosphate [chloroplast] + Cobalt ion [chloroplast]. Cobalt (Co+2) ABC transporter (periplasm), encoded by sll0383 and sll0384 and sll0385 and slr1978 and sll1623 and slr0354.
- 4-Cresol [chloroplast] => 4-Cresol [cytosol]. Cresol transport via diffusion, no gene assigned. Closed in the default model.
- H2O [chloroplast] + Adenosine triphosphate [chloroplast] + Co [periplasm] => H+ [chloroplast] + Adenosine diphosphate [chloroplast] + Orthophosphate [chloroplast] + Copper [chloroplast]. Copper (Cu+2) ABC transporter (periplasm) (EC 3.6.3.4), encoded by sll1920 or slr1950.
- H2O [chloroplast] + Adenosine triphosphate [chloroplast] + Copper [chloroplast] => H+ [chloroplast] + Adenosine diphosphate [chloroplast] + Orthophosphate [chloroplast] + Copper [thylakoidMembrane]. Copper (Cu+2) ABC transporter (periplasm) (EC 3.6.3, 3.6.3.4), encoded by sll1920.
- L-Cysteine [chloroplast] + Cysteine enzyme [chloroplast] => L-Alanine [chloroplast] + Sulfocysteine enzyme [cytosolicMembrane]. L-cysteine sulfurtransferase (EC 2.8.1.7), encoded by sll0704 or slr0077 or slr0387.
- 5-Deoxy-D-ribose [chloroplast] => 5-Deoxy-D-ribose [cytosol]. 5-Deoxy-D-ribose transport by diffusion, no gene assigned. Closed in the default model.
- S-Methyl-5-thio-D-ribulose 1-phosphate [chloroplast] => S-Methyl-5-thio-D-ribulose 1-phosphate [cytosol]. S-methyl-5-thio-D-ribose 1-phosphate transport via diffusion, no gene assigned. Closed in the default model.
- H2O [chloroplast] + GTP [chloroplast] + fe2_p__91__z__93__ [periplasm] => H+ [chloroplast] + Orthophosphate [chloroplast] + GDP [chloroplast] + Fe2+ [chloroplast]. iron (II) transport via ABC system (periplasm), encoded by slr1392.
- H2O [chloroplast] + Adenosine triphosphate [chloroplast] + fe3_p__91__z__93__ [periplasm] => H+ [chloroplast] + Adenosine diphosphate [chloroplast] + Orthophosphate [chloroplast] + Fe3+ [chloroplast]. iron (III) transport via ABC system (EC 3.6.3.30), encoded by (sll0237 and sll0238 and sll0240 and sll1878) or (slr1295 and slr0513 and slr0327 and sll1878).
- H2O [chloroplast] + Adenosine triphosphate [chloroplast] + Iron chelate [cytosol] => H+ [chloroplast] + Adenosine diphosphate [chloroplast] + Orthophosphate [chloroplast] + Iron chelate [chloroplast]. Iron chelate transport via ABC system (EC 3.6.3.34), encoded by slr1316 and slr1317 and slr1318 and slr1319 and sll1202 and slr1491 and slr1492. Closed in the default model.
- 2-(beta-D-Glucosyl)-sn-glycerol [cytosol] => 2-(beta-D-Glucosyl)-sn-glyc [periplasm]. Glucosylglycerol transport via diffusion (extracellular to periplasm), no gene assigned. Closed in the default model.
- H2O [chloroplast] + Adenosine triphosphate [chloroplast] + 2-(beta-D-Glucosyl)-sn-glyc [periplasm] => H+ [chloroplast] + Adenosine diphosphate [chloroplast] + Orthophosphate [chloroplast] + 2-(beta-D-Glucosyl)-sn-glycerol [chloroplast]. Glucosylglycerol ABC transporter (periplasm), encoded by slr0529 and slr0530 and slr0531 and slr0747.
- H2O [chloroplast] + Adenosine triphosphate [chloroplast] + Gly [periplasm] => H+ [chloroplast] + Adenosine diphosphate [chloroplast] + Orthophosphate [chloroplast] + Glycine [chloroplast]. glycine transport via ABC system, encoded by slr0559 and sll0146 and slr0949 and slr0467 and slr1881.
- H2O [chloroplast] <=> H2O [thylakoidLumen]. H2O transport via diffusion (thylakoidLumen), encoded by slr2057.
- H+ [chloroplast] <=> H+ [carboxysome]. proton transport via diffusion (cytoplasm to carboxysome), no gene assigned.
- Isoprene [cytosol] => Isop [periplasm]. Isoprene transport (extracellular to periplasm), no gene assigned. Closed in the default model.
- Isop [periplasm] <=> Isoprene [chloroplast]. Isoprene transport (periplasm), no gene assigned.
- Potassium cation [cytosol] => Potassium ca [periplasm]. Potasium transport via diffusion (extracellular to periplasm), no gene assigned. Closed in the default model.
- h_p__91__z__93__ [periplasm] + Potassium ca [periplasm] => H+ [chloroplast] + Potassium cation [chloroplast]. Potasium irreversible symport (periplasm), no gene assigned.
- Sodium ca [periplasm] + Potassium ca [periplasm] => Sodium [chloroplast] + Potassium cation [chloroplast]. potassium/sodium symport system (periplasm), encoded by sll0493 and slr1509.
- Nickel [cytosol] => Ni [periplasm]. Ni (Ni+2) transport via diffusion (extracellular to periplasm), no gene assigned. Closed in the default model.
- H2O [chloroplast] + Adenosine triphosphate [chloroplast] + Ni [periplasm] => H+ [chloroplast] + Adenosine diphosphate [chloroplast] + Orthophosphate [chloroplast] + Nickel [chloroplast]. Nickle (Ni+2) ABC transporter (periplasm), encoded by sll0383 and sll0384 and sll0385 and slr1978 and sll1623 and slr0354.
- O2 [chloroplast] => Oxygen [carboxysome]. oxygen transport via diffusion (cytoplasm to carboxysome), no gene assigned.
- Ox [periplasm] <=> O2 [chloroplast]. O2 transport (diffusion), pp, no gene assigned.
- Oxygen [thylakoidLumen] <=> O2 [chloroplast]. Oxygen transport via diffusion (thylakoid), no gene assigned.
- Photon [chloroplast] <=> Light [thylakoidMembrane]. light energy transfer to thylakoid, no gene assigned.
- Plastoquinone-9 [chloroplast] <=> Plastoquinone-9 [cytosolicMembrane]. PQ9 transport via diffusion (cytosolic membrane), no gene assigned.
- H2O [chloroplast] + L-Arginine [chloroplast] + Plastoquinone-9 [cytosolicMembrane] => H+ [chloroplast] + Ammonia [chloroplast] + 5-Guanidino-2-oxopentanoate [chloroplast] + Plastoquinol-9 [cytosolicMembrane]. amine oxidase (L-Arginine,periplasm) (EC 1.4.3.4), encoded by slr0782.
- Plastoquinol-9 [cytosolicMembrane] + Oxidized rieske_B6 [cytosolicMembrane] => h_p__91__z__93__ [periplasm] + Reduced rieske_B6 [cytosolicMembrane] + Plastosemiquinone located at the luminal side of the Cytochrome-b6/f complex [cytosolicMembrane]. cytochrome b6/f complex periplasm (EC 1.10.99.1), encoded by sll1796 and sll1317 and slr0342 and sll1182 and sll1316 and slr1185 and slr0343 and sll0199 and smr0010 and ssl3803 and smr0003 and sml0004 and sll1578 and sll1577 and sll1579 and sll1580 and ssl3093 and slr1878 and sll1471 and slr2051 and slr2067 and slr1986 and ssr3383 and sll0928 and slr0335 and slr1459.
- h_p__91__z__93__ [periplasm] + 2-Oxogluta [periplasm] <=> H+ [chloroplast] + 2-Oxoglutarate [chloroplast]. alpha-ketoglutarate transport via diffusion (periplasm to cytosol), no gene assigned.
- h_p__91__z__93__ [periplasm] + Cit [periplasm] <=> H+ [chloroplast] + Citrate [chloroplast]. pyruvate transport via diffusion (periplasm to cytosol), no gene assigned.
- h_p__91__z__93__ [periplasm] + D-Fruc [periplasm] => H+ [chloroplast] + D-Fructose [chloroplast]. D-fructose transport in via proton symport (periplasm), encoded by sll0771.
- h_p__91__z__93__ [periplasm] + Fuma [periplasm] <=> H+ [chloroplast] + Fumarate [chloroplast]. fumarate transport via diffusion (periplasm to cytosol), no gene assigned.
- h_p__91__z__93__ [periplasm] + L-Gluta [periplasm] => H+ [chloroplast] + L-Glutamate [chloroplast]. TRAP system glutamate simport (periplasm), no gene assigned.
- h_p__91__z__93__ [periplasm] + Spermi [periplasm] => H+ [chloroplast] + Spermidine [chloroplast]. spermidine transport in via proton symport, no gene assigned.
- h_p__91__z__93__ [periplasm] + Succi [periplasm] <=> H+ [chloroplast] + Succinate [chloroplast]. succinate transport via diffusion (periplasm to cytosol), no gene assigned.
- Plastoquinone-9 [cytosolicMembrane] + Succinate [chloroplast] => Fumarate [chloroplast] + Plastoquinol-9 [cytosolicMembrane]. succinate dehydrogenase (periplasm) (EC 1.3.99.1), encoded by sll0823 and sll1625 and slr1233.
- Plastosemiquinone located at the luminal side of the Cytochrome-b6/f complex [cytosolicMembrane] + Heme B located in the Cytochrome-b6/f complex, triply protonated [cytosolicMembrane] => h_p__91__z__93__ [periplasm] + Heme B located in the Cytochrome-b6/f complex, twice protonated [cytosolicMembrane] + Plastosemiquinone located at the stromal side of the Cytochrome-b6/f complex [cytosolicMembrane]. cytochrome b6/f complex periplasm (EC 1.10.99.1), encoded by sll1796 and sll1317 and slr0342 and sll1182 and sll1316 and slr1185 and slr0343 and sll0199 and smr0010 and ssl3803 and smr0003 and sml0004 and sll1578 and sll1577 and sll1579 and sll1580 and ssl3093 and slr1878 and sll1471 and slr2051 and slr2067 and slr1986 and ssr3383 and sll0928 and slr0335 and slr1459.
- H+ [chloroplast] + Heme B located in the Cytochrome-b6/f complex, twice protonated [cytosolicMembrane] + Plastosemiquinone located at the stromal side of the Cytochrome-b6/f complex [cytosolicMembrane] => Heme B located in the Cytochrome-b6/f complex, triply protonated [cytosolicMembrane] + Plastosemiquinone located at the stromal side of the Cytochrome-b6/f complex [cytosolicMembrane]. cytochrome b6/f complex periplasm (EC 1.10.99.1), encoded by sll1796 and sll1317 and slr0342 and sll1182 and sll1316 and slr1185 and slr0343 and sll0199 and smr0010 and ssl3803 and smr0003 and sml0004 and sll1578 and sll1577 and sll1579 and sll1580 and ssl3093 and slr1878 and sll1471 and slr2051 and slr2067 and slr1986 and ssr3383 and sll0928 and slr0335 and slr1459.
- H+ [chloroplast] + Heme B located in the Cytochrome-b6/f complex, twice protonated [cytosolicMembrane] + Plastosemiquinone located at the stromal side of the Cytochrome-b6/f complex [cytosolicMembrane] => Plastoquinol-9 [cytosolicMembrane] + Heme B located in the Cytochrome-b6/f complex, triply protonated [cytosolicMembrane]. cytochrome b6/f complex periplasm (EC 1.10.99.1), encoded by sll1796 and sll1317 and slr0342 and sll1182 and sll1316 and slr1185 and slr0343 and sll0199 and smr0010 and ssl3803 and smr0003 and sml0004 and sll1578 and sll1577 and sll1579 and sll1580 and ssl3093 and slr1878 and sll1471 and slr2051 and slr2067 and slr1986 and ssr3383 and sll0928 and slr0335 and slr1459.
- Ferricytochrom [periplasm] + Reduced rieske_B6 [cytosolicMembrane] => Ferrocytochrom [periplasm] + Oxidized rieske_B6 [cytosolicMembrane]. cytochrome b6/f complex periplasm (EC 1.10.99.1), encoded by sll1796 and sll1317 and slr0342 and sll1182 and sll1316 and slr1185 and slr0343 and sll0199 and smr0010 and ssl3803 and smr0003 and sml0004 and sll1578 and sll1577 and sll1579 and sll1580 and ssl3093 and slr1878 and sll1471 and slr2051 and slr2067 and slr1986 and ssr3383 and sll0928 and slr0335 and slr1459.
- Reduced rieske_B6 [cytosolicMembrane] + Oxidized plastocy [periplasm] => Oxidized rieske_B6 [cytosolicMembrane] + Reduced plastocy [periplasm]. cytochrome b6/f complex periplasm (EC 1.10.99.1), encoded by sll1796 and sll1317 and slr0342 and sll1182 and sll1316 and slr1185 and slr0343 and sll0199 and smr0010 and ssl3803 and smr0003 and sml0004 and sll1578 and sll1577 and sll1579 and sll1580 and ssl3093 and slr1878 and sll1471 and slr2051 and slr2067 and slr1986 and ssr3383 and sll0928 and slr0335 and slr1459.
- Plastoquinone-9 [cytosolicMembrane] + sn-Glycerol 3-phosphate [chloroplast] => Dihydroxyacetone phosphate [chloroplast] + Plastoquinol-9 [cytosolicMembrane]. glycerol-3-phosphate dehydrogenase (periplasm;PQ) (EC 1.1.5.3), encoded by sll1085.
- H2O [chloroplast] + 4 H+ [chloroplast] + NADPH [chloroplast] + Plastoquinone-9 [cytosolicMembrane] + co2_p__91__z__93__ [periplasm] => NADP+ [chloroplast] + HCO3 [chloroplast] + 4 h_p__91__z__93__ [periplasm] + Plastoquinol-9 [cytosolicMembrane]. Active co2 transporter facilitator (periplasm) (EC 1.6.5.3), encoded by sll8031 and sll1735 and sll1220 and sll1221 and sll1223 and slr1281 and sll1732 and sll0520 and sll0027 and ssr1386 and slr0844 and sll0223 and sll1733 and sll1734 and sll0522 and sll0519 and slr1291 and slr0331 and sll0521 and sll0026 and slr1279 and slr0261 and slr1280 and slr1623 and sll1262 and slr2007 and slr2009 and ssl0352 and slr1302.
- HCO3 [chloroplast] => HCO3 [carboxysome]. HCO3 transport via diffusion (cytosol to carboxysome), no gene assigned.
- H+ [chloroplast] + NADH [chloroplast] + Plastoquinone-9 [cytosolicMembrane] => NAD+ [chloroplast] + Plastoquinol-9 [cytosolicMembrane]. NADH dehydrogenase 2 (plastoquinone-9) (periplasm) (EC 1.6.99.3), encoded by sll1484 or slr0851 or slr1743.
- L-Proline [chloroplast] + Plastoquinone-9 [cytosolicMembrane] => H+ [chloroplast] + 1-Pyrroline-5-carboxylate [chloroplast] + Plastoquinol-9 [cytosolicMembrane]. Proline dehydrogenase (cytosol;plastoquinone-9) (EC 1.5.5.2), encoded by sll1561.
- Plastoquinone-9 [chloroplast] <=> Plastoquinone-9 [thylakoidMembrane]. PQ9 transport via diffusion (thylakoid), no gene assigned.
- H2O [chloroplast] + L-Arginine [chloroplast] + Plastoquinone-9 [thylakoidMembrane] => H+ [chloroplast] + Ammonia [chloroplast] + 5-Guanidino-2-oxopentanoate [chloroplast] + Plastoquinol-9 [thylakoidMembrane]. amine oxidase (L-Arginine,thylakoid) (EC 1.4.3.4), encoded by slr0782.
- Plastoquinol-9 [thylakoidMembrane] + Oxidized rieske_B6 [thylakoidMembrane] => H+ [thylakoidLumen] + Reduced rieske_B6 [thylakoidMembrane] + Plastosemiquinone located at the luminal side of the Cytochrome-b6/f complex [thylakoidMembrane]. cytochrome b6/f complex (EC 1.10.99.1), encoded by sll1796 and sll1317 and slr0342 and sll1182 and sll1316 and slr1185 and slr0343 and sll0199 and smr0010 and ssl3803 and smr0003 and sml0004 and sll1578 and sll1577 and sll1579 and sll1580 and ssl3093 and slr1878 and sll1471 and slr2051 and slr2067 and slr1986 and ssr3383 and sll0928 and slr0335 and slr1459.
- Plastosemiquinone located at the luminal side of the Cytochrome-b6/f complex [thylakoidMembrane] + Heme B located in the Cytochrome-b6/f complex, triply protonated [thylakoidMembrane] => H+ [thylakoidLumen] + Heme B located in the Cytochrome-b6/f complex, twice protonated [thylakoidMembrane] + Plastosemiquinone located at the stromal side of the Cytochrome-b6/f complex [thylakoidMembrane]. cytochrome b6/f complex (EC 1.10.99.1), encoded by sll1796 and sll1317 and slr0342 and sll1182 and sll1316 and slr1185 and slr0343 and sll0199 and smr0010 and ssl3803 and smr0003 and sml0004 and sll1578 and sll1577 and sll1579 and sll1580 and ssl3093 and slr1878 and sll1471 and slr2051 and slr2067 and slr1986 and ssr3383 and sll0928 and slr0335 and slr1459.
- H+ [chloroplast] + Heme B located in the Cytochrome-b6/f complex, twice protonated [thylakoidMembrane] + Plastosemiquinone located at the stromal side of the Cytochrome-b6/f complex [thylakoidMembrane] => Heme B located in the Cytochrome-b6/f complex, triply protonated [thylakoidMembrane] + Plastosemiquinone located at the stromal side of the Cytochrome-b6/f complex [thylakoidMembrane]. cytochrome b6/f complex (EC 1.10.99.1), encoded by sll1796 and sll1317 and slr0342 and sll1182 and sll1316 and slr1185 and slr0343 and sll0199 and smr0010 and ssl3803 and smr0003 and sml0004 and sll1578 and sll1577 and sll1579 and sll1580 and ssl3093 and slr1878 and sll1471 and slr2051 and slr2067 and slr1986 and ssr3383 and sll0928 and slr0335 and slr1459.
- H+ [chloroplast] + Heme B located in the Cytochrome-b6/f complex, twice protonated [thylakoidMembrane] + Plastosemiquinone located at the stromal side of the Cytochrome-b6/f complex [thylakoidMembrane] => Plastoquinol-9 [thylakoidMembrane] + Heme B located in the Cytochrome-b6/f complex, triply protonated [thylakoidMembrane]. cytochrome b6/f complex (EC 1.10.99.1), encoded by sll1796 and sll1317 and slr0342 and sll1182 and sll1316 and slr1185 and slr0343 and sll0199 and smr0010 and ssl3803 and smr0003 and sml0004 and sll1578 and sll1577 and sll1579 and sll1580 and ssl3093 and slr1878 and sll1471 and slr2051 and slr2067 and slr1986 and ssr3383 and sll0928 and slr0335 and slr1459.
- Ferricytochrome c [thylakoidLumen] + Reduced rieske_B6 [thylakoidMembrane] => Ferrocytochrome c [thylakoidLumen] + Oxidized rieske_B6 [thylakoidMembrane]. cytochrome b6/f complex (EC 1.10.99.1), encoded by sll1796 and sll1317 and slr0342 and sll1182 and sll1316 and slr1185 and slr0343 and sll0199 and smr0010 and ssl3803 and smr0003 and sml0004 and sll1578 and sll1577 and sll1579 and sll1580 and ssl3093 and slr1878 and sll1471 and slr2051 and slr2067 and slr1986 and ssr3383 and sll0928 and slr0335 and slr1459.
- 2 H+ [chloroplast] + 2 Ferrocytochrome c [thylakoidLumen] + 2 Nitric oxide [chloroplast] <=> H2O [chloroplast] + 2 Ferricytochrome c [thylakoidLumen] + Nitrous oxide [chloroplast]. nitric oxide reductase (EC 1.7.2.5), encoded by sll0450.
- Ferrocytochrome c [thylakoidLumen] + Positive charged reaction centre of the Photosystem I [thylakoidMembrane] => Ferricytochrome c [thylakoidLumen] + Uncharged reaction centre of the Photosystem I [thylakoidMembrane]. photosystem I (plastocyanin), encoded by sll0226 and (sll0629 or ssr0390) and sll0634 and sll0819 and slr0171 and slr0737 and slr0823 and slr1655 and slr1834 and slr1835 and sml0008 and smr0004 and smr0005 and ssl0563 and ssr2831 and ssr2016.
- Oxidized ferredoxin [chloroplast] + Photons with 700nm wavelength [thylakoidMembrane] + Uncharged reaction centre of the Photosystem I [thylakoidMembrane] => Reduced ferredoxin [chloroplast] + Positive charged reaction centre of the Photosystem I [thylakoidMembrane]. photosystem I, encoded by sll0226 and (sll0629 or ssr0390) and sll0634 and sll0819 and slr0171 and slr0737 and slr0823 and slr1655 and slr1834 and slr1835 and sml0008 and smr0004 and smr0005 and ssl0563 and ssr2831 and ssr2016.
- Reduced ferredoxin [chloroplast] + Heme X located in the Cytochrome-b6/f complex, protonated [thylakoidMembrane] => Oxidized ferredoxin [chloroplast] + Heme X located in the Cytochrome-b6/f complex, [thylakoidMembrane]. cytochrome b6/f complex (EC 1.18.1.2), encoded by sll1796 and sll1317 and slr0342 and sll1182 and sll1316 and slr1185 and slr0343 and sll0199 and smr0010 and ssl3803 and smr0003 and sml0004 and sll1578 and sll1577 and sll1579 and sll1580 and ssl3093 and slr1878 and sll1471 and slr2051 and slr2067 and slr1986 and ssr3383 and sll0928 and slr0335 and slr1459.
- 2 H+ [chloroplast] + Plastoquinone-9 [thylakoidMembrane] + Reduced ferredoxin [chloroplast] + Heme X located in the Cytochrome-b6/f complex, [thylakoidMembrane] => Plastoquinol-9 [thylakoidMembrane] + Oxidized ferredoxin [chloroplast] + Heme X located in the Cytochrome-b6/f complex, protonated [thylakoidMembrane]. cytochrome b6/f complex (EC 1.18.1.2), encoded by sll1796 and sll1317 and slr0342 and sll1182 and sll1316 and slr1185 and slr0343 and sll0199 and smr0010 and ssl3803 and smr0003 and sml0004 and sll1578 and sll1577 and sll1579 and sll1580 and ssl3093 and slr1878 and sll1471 and slr2051 and slr2067 and slr1986 and ssr3383 and sll0928 and slr0335 and slr1459.
- Reduced plastocyanin [thylakoidLumen] + Positive charged reaction centre of the Photosystem I [thylakoidMembrane] => Oxidized plastocyanin [thylakoidLumen] + Uncharged reaction centre of the Photosystem I [thylakoidMembrane]. photosystem I (plastocyanin), encoded by sll0226 and (sll0629 or ssr0390) and sll0634 and sll0819 and slr0171 and slr0737 and slr0823 and slr1655 and slr1834 and slr1835 and sml0008 and smr0004 and smr0005 and ssl0563 and ssr2831 and ssr2016.
- Oxygen [thylakoidLumen] + Photons with 700nm wavelength [thylakoidMembrane] + Uncharged reaction centre of the Photosystem I [thylakoidMembrane] => Positive charged reaction centre of the Photosystem I [thylakoidMembrane] + O2. [chloroplast]. superoxide at PSI, encoded by sll0226 and (sll0629 or ssr0390) and sll0634 and sll0819 and slr0171 and slr0737 and slr0823 and slr1655 and slr1834 and slr1835 and sml0008 and smr0004 and smr0005 and ssl0563 and ssr2831.
- Reduced rieske_B6 [thylakoidMembrane] + Oxidized plastocyanin [thylakoidLumen] => Oxidized rieske_B6 [thylakoidMembrane] + Reduced plastocyanin [thylakoidLumen]. cytochrome b6/f complex (EC 1.10.99.1), encoded by sll1796 and sll1317 and slr0342 and sll1182 and sll1316 and slr1185 and slr0343 and sll0199 and smr0010 and ssl3803 and smr0003 and sml0004 and sll1578 and sll1577 and sll1579 and sll1580 and ssl3093 and slr1878 and sll1471 and slr2051 and slr2067 and slr1986 and ssr3383 and sll0928 and slr0335 and slr1459.
- Plastoquinone-9 [thylakoidMembrane] + sn-Glycerol 3-phosphate [chloroplast] => Dihydroxyacetone phosphate [chloroplast] + Plastoquinol-9 [thylakoidMembrane]. glycerol-3-phosphate dehydrogenase (thylakoid;PQ) (EC 1.1.5.3), encoded by sll1085.
- H2O [chloroplast] + 4 H+ [chloroplast] + NADPH [chloroplast] + Plastoquinone-9 [thylakoidMembrane] + co2_p__91__z__93__ [periplasm] => NADP+ [chloroplast] + HCO3 [chloroplast] + Plastoquinol-9 [thylakoidMembrane] + 4 H+ [thylakoidLumen]. Active co2 transporter facilitator (thylakoid) (EC 1.6.5.3), encoded by sll8031 and sll1735 and sll1220 and sll1221 and sll1223 and slr1281 and sll1732 and sll0520 and sll0027 and ssr1386 and slr0844 and sll0223 and sll1733 and sll1734 and sll0522 and sll0519 and slr1291 and slr0331 and sll0521 and sll0026 and slr1279 and slr0261 and slr1280 and slr1623 and sll1262 and slr2007 and slr2009 and ssl0352 and slr1302.
- L-Proline [chloroplast] + Plastoquinone-9 [thylakoidMembrane] => H+ [chloroplast] + 1-Pyrroline-5-carboxylate [chloroplast] + Plastoquinol-9 [thylakoidMembrane]. Proline dehydrogenase (thylakoid;plastoquinone-9) (EC 1.5.5.2), encoded by sll1561.
- H+ [chloroplast] + Plastoquinone-9 [thylakoidMembrane] + Internal bound semiquinone radical of the Photosystem II [thylakoidMembrane] => Internal bound plastoquinone of the Photosystem II [thylakoidMembrane] + Semiplastoquinone radical loosely bound to the Photosystem II [thylakoidMembrane]. photosystem II (PQn), encoded by sll0258 and sll0427 and sll0849 and sll0851 and sll1194 and sll1398 and sll1418 and sll1867 and slr0906 and slr0927 and slr1181 and slr1311 and slr1645 and slr1739 and slr2034 and sml0001 and sml0002 and sml0003 and sml0005 and sml0007 and smr0001 and smr0006 and smr0007 and smr0008 and smr0009 and ssl2598 and ssr3451 and sll0217 and sll0219.
- H+ [chloroplast] + Internal bound semiquinone radical of the Photosystem II [thylakoidMembrane] + Semiplastoquinone radical loosely bound to the Photosystem II [thylakoidMembrane] => Plastoquinol-9 [thylakoidMembrane] + Internal bound plastoquinone of the Photosystem II [thylakoidMembrane]. photosystem II (PQH2), encoded by sll0258 and sll0427 and sll0849 and sll0851 and sll1194 and sll1398 and sll1418 and sll1867 and slr0906 and slr0927 and slr1181 and slr1311 and slr1645 and slr1739 and slr2034 and sml0001 and sml0002 and sml0003 and sml0005 and sml0007 and smr0001 and smr0006 and smr0007 and smr0008 and smr0009 and ssl2598 and ssr3451 and sll0217 and sll0219.
- D-Ribulose 1,5-bisphosphate [chloroplast] <=> D-Ribulose 1,5-bisphosphate [carboxysome]. ribulose 1,5-bisphosphate transport via diffusion (cytosol to carboxysome), no gene assigned.
- H2O [chloroplast] + Adenosine triphosphate [chloroplast] + L-Se [periplasm] => H+ [chloroplast] + Adenosine diphosphate [chloroplast] + Orthophosphate [chloroplast] + L-Serine [chloroplast]. L-serine transport via ABC system (periplasm), encoded by slr0559 and sll0146 and slr0949 and slr0467 and slr1881.
- Oxygen [thylakoidLumen] + Internal bound semiquinone radical of the Photosystem II [thylakoidMembrane] => Internal bound plastoquinone of the Photosystem II [thylakoidMembrane] + O2. [chloroplast]. super oxide generation at PSII, encoded by sll0258 and sll0427 and sll0849 and sll0851 and sll1194 and sll1398 and sll1418 and sll1867 and slr0906 and slr0927 and slr1181 and slr1311 and slr1645 and slr1739 and slr2034 and sml0001 and sml0002 and sml0003 and sml0005 and sml0007 and smr0001 and smr0006 and smr0007 and smr0008 and smr0009 and ssl2598 and ssr3451 and sll0217 and sll0219.
- H2O [chloroplast] + Adenosine triphosphate [chloroplast] + Suc [periplasm] => H+ [chloroplast] + Adenosine diphosphate [chloroplast] + Orthophosphate [chloroplast] + Sucrose [chloroplast]. sucrose ABC transporter (periplasm), encoded by slr0529 and slr0530 and slr0531 and slr0747.
- Positive charged reaction centre of the Photosystem II [thylakoidMembrane] + Starting state of a cluster of probably four manganese atoms [thylakoidMembrane] => H+ [thylakoidLumen] + Neutral reaction centre of the Photosystem II [thylakoidMembrane] + First oxidation state of the cluster of manganese atoms in the Photosystem II [thylakoidMembrane]. oxygen evolving complex (step 1), encoded by sll0258 and sll0427 and sll0849 and sll0851 and sll1194 and sll1398 and sll1418 and sll1867 and slr0906 and slr0927 and slr1181 and slr1311 and slr1645 and slr1739 and slr2034 and sml0001 and sml0002 and sml0003 and sml0005 and sml0007 and smr0001 and smr0006 and smr0007 and smr0008 and smr0009 and ssl2598 and ssr3451 and sll0217 and sll0219.
- Positive charged reaction centre of the Photosystem II [thylakoidMembrane] + First oxidation state of the cluster of manganese atoms in the Photosystem II [thylakoidMembrane] => H+ [thylakoidLumen] + Neutral reaction centre of the Photosystem II [thylakoidMembrane] + Second oxidation state of the cluster of manganese atoms in the Photosystem II [thylakoidMembrane]. oxygen evolving complex (step 2), encoded by sll0258 and sll0427 and sll0849 and sll0851 and sll1194 and sll1398 and sll1418 and sll1867 and slr0906 and slr0927 and slr1181 and slr1311 and slr1645 and slr1739 and slr2034 and sml0001 and sml0002 and sml0003 and sml0005 and sml0007 and smr0001 and smr0006 and smr0007 and smr0008 and smr0009 and ssl2598 and ssr3451 and sll0217 and sll0219.
- Positive charged reaction centre of the Photosystem II [thylakoidMembrane] + Second oxidation state of the cluster of manganese atoms in the Photosystem II [thylakoidMembrane] => H+ [thylakoidLumen] + Neutral reaction centre of the Photosystem II [thylakoidMembrane] + Third oxidation state of the cluster of manganese atoms in the Photosystem II [thylakoidMembrane]. oxygen evolving complex (step 3), encoded by sll0258 and sll0427 and sll0849 and sll0851 and sll1194 and sll1398 and sll1418 and sll1867 and slr0906 and slr0927 and slr1181 and slr1311 and slr1645 and slr1739 and slr2034 and sml0001 and sml0002 and sml0003 and sml0005 and sml0007 and smr0001 and smr0006 and smr0007 and smr0008 and smr0009 and ssl2598 and ssr3451 and sll0217 and sll0219.
- Positive charged reaction centre of the Photosystem II [thylakoidMembrane] + Third oxidation state of the cluster of manganese atoms in the Photosystem II [thylakoidMembrane] => H+ [thylakoidLumen] + Neutral reaction centre of the Photosystem II [thylakoidMembrane] + Fourth oxidation state of the cluster of manganese atoms in the Photosystem II [thylakoidMembrane]. oxygen evolving complex (step 4), encoded by sll0258 and sll0427 and sll0849 and sll0851 and sll1194 and sll1398 and sll1418 and sll1867 and slr0906 and slr0927 and slr1181 and slr1311 and slr1645 and slr1739 and slr2034 and sml0001 and sml0002 and sml0003 and sml0005 and sml0007 and smr0001 and smr0006 and smr0007 and smr0008 and smr0009 and ssl2598 and ssr3451 and sll0217 and sll0219.
- 2 H2O [thylakoidLumen] + Fourth oxidation state of the cluster of manganese atoms in the Photosystem II [thylakoidMembrane] => Oxygen [thylakoidLumen] + Starting state of a cluster of probably four manganese atoms [thylakoidMembrane]. oxygen evolving complex (step 5), encoded by sll0258 and sll0427 and sll0849 and sll0851 and sll1194 and sll1398 and sll1418 and sll1867 and slr0906 and slr0927 and slr1181 and slr1311 and slr1645 and slr1739 and slr2034 and sml0001 and sml0002 and sml0003 and sml0005 and sml0007 and smr0001 and smr0006 and smr0007 and smr0008 and smr0009 and ssl2598 and ssr3451 and sll0217 and sll0219.